UDP-N-acetylmuramoyl-pentapeptide biosynthesis II (lysine-containing) in an organism or community that the file does not name
Subsystem of output_pathwaytools_LF82 (PaulineGHG/aucomana), a genome-scale metabolic model of an organism or community that the file does not name. It holds 6 reactions and 7 genes.

1. D-alanine--D-alanine ligase B (DALADALALIG-RXN)
   2 D-alanine + ATP -> H+ + D-alanyl-D-alanine + phosphate + ADP  (cytosol)
   Genes: (LF82_0455) or (LF82_0456)

2. UDP-N-acetylmuramoyl-tripeptide--D-alanyl-D- alanine ligase (6.3.2.10-RXN)
   UDP-N-acetyl-α-D-muramoyl-L-alanyl-γ-D-glutamyl-L-lysine + D-alanyl-D-alanine + ATP -> H+ + UDP-N-acetyl-α-D-muramoyl-L-alanyl-γ-D-glutamyl-L-lysyl-D-alanyl-D-alanine + phosphate + ADP  (cytosol)
   Genes: LF82_1420

3. glutamate racemase (GLUTRACE-RXN)
   L-glutamate <-> D-glutamate  (cytosol)
   Genes: LF82_1422

4. UDP-N-acetylmuramoylalanine--D-glutamate ligase (UDP-NACMURALA-GLU-LIG-RXN)
   UDP-N-acetyl-α-D-muramoyl-L-alanine + ATP + D-glutamate -> UDP-N-acetyl-α-D-muramoyl-L-alanyl-D-glutamate + phosphate + ADP + H+  (cytosol)
   Genes: LF82_1418

5. UDP-N-acetylmuramate--L-alanine ligase (UDP-NACMUR-ALA-LIG-RXN)
   L-alanine + ATP + UDP-N-acetyl-α-D-muramate -> H+ + UDP-N-acetyl-α-D-muramoyl-L-alanine + phosphate + ADP  (cytosol)
   Genes: LF82_1417

6. UDP-N-acetylglucosamine 1-carboxyvinyltransferase (UDPNACETYLGLUCOSAMENOLPYRTRANS-RXN)
   UDP-N-acetyl-α-D-glucosamine + phosphoenolpyruvate -> UDP-N-acetyl-α-D-glucosamine-enolpyruvate + phosphate  (cytosol)
   Genes: LF82_1415